Pyruvate metabolism in Cytophaga hutchinsonii ATCC 33406
Subsystem of KBase model GCF_000014145.1, a genome-scale metabolic model of Cytophaga hutchinsonii ATCC 33406. It holds 5 reactions and 4 genes.
The model file names no subsystems; reactions are grouped by the subsystem or pathway that their identifiers have in BiGG, VMH, KEGG or MetaCyc, so a group may be only a fragment of its pathway.

1. (R)-Lactate:ferricytochrome-c 2-oxidoreductase, EC 1.1.2.4
   2 Cytochrome c3+ + D-Lactate <-> Pyruvate + 2 H+ + 2 Cytochrome c2+  (cytosol)
   Genes: CHU_RS14470

2. (R)-Lactate:NAD+ oxidoreductase, EC 1.1.1.28
   NAD + D-Lactate <-> NADH + Pyruvate + H+  (cytosol)
   Genes: CHU_RS14470

3. phosphate:oxaloacetate carboxy-lyase (adding phosphate;phosphoenolpyruvate-forming), EC 4.1.1.31
   Phosphate + Oxaloacetate + H+ <-> H2O + CO2 + Phosphoenolpyruvate  (cytosol)
   Genes: CHU_RS13885

4. (S)-lactaldehyde:NAD+ oxidoreductase, EC 1.2.1.-, 1.2.1.21, 1.2.1.22
   H2O + NAD + L-Lactaldehyde <-> NADH + 2 H+ + L-Lactate  (cytosol)
   Genes: CHU_RS00270

5. (S)-Malate:NADP+ oxidoreductase(oxaloacetate-decarboxylating), EC 1.1.1.40
   NADP + L-Malate -> NADPH + CO2 + Pyruvate  (cytosol)
   Genes: CHU_RS00140